One subsystem of Model Exported from COBRA Toolbox (emilpaulitz/PCM), a genome-scale metabolic model of an organism or community that the file does not name: 4 reactions and 1 gene.

- beta-D-glucose 6-phosphate + 0.0395889 prot_G01290 => Glucose 1-phosphate in the chloroplast. Phosphoglucomutase (EC 5.4.2.2), encoded by ATTaz_0_5G50540.
- Glucose 1-phosphate + 0.116714 prot_G01290 => beta-D-glucose 6-phosphate in the chloroplast. Phosphoglucomutase (reversible) (EC 5.4.2.2), encoded by ATTaz_0_5G50540.
- 2 H+, proton + Glucose 1-phosphate + 0.116714 prot_G01290 => D-Glucose 6-phosphate in the chloroplast. alpha-D-glucose 1,6-phosphomutase (EC 5.4.2.2), encoded by ATTaz_0_5G50540.
- D-Glucose 6-phosphate + 0.0395889 prot_G01290 => 2 H+, proton + Glucose 1-phosphate in the chloroplast. alpha-D-glucose 1,6-phosphomutase (reversible) (EC 5.4.2.2), encoded by ATTaz_0_5G50540.

Subsystem: MetaCyc:dTDP-beta-L-rhamnose biosynthesis